One subsystem of Escherichia_41 (cgj-tang/MAMBO_MCMC_run), a genome-scale metabolic model of an organism or community that the file does not name: 10 reactions and 9 genes.
The model file names no subsystems; reactions are grouped by the subsystem or pathway that their identifiers have in BiGG, VMH, KEGG or MetaCyc, so a group may be only a fragment of its pathway.

- H2O + O2 + Tyramine → NH3 + H2O2 + 4-Hydroxyphenylacetaldehyde in the cytosol_0. Tyramine:oxygen oxidoreductase(deaminating)(flavin-containing) (EC 1.4.3.21, 1.4.3.4, 1.4.3.6), encoded by kb|g.2945.peg.3499.
- NADH + O2 + H+ + 3-Hydroxyphenylacetate → H2O + NAD + Homoprotocatechuate in the cytosol_0. 3-Hydroxyphenylacetate,NADH:oxygen oxidoreductase (3-hydroxylating) (EC 1.14.13.3, 1.14.14.9), encoded by kb|g.2945.peg.4139.
- O2 + Homoprotocatechuate → H+ + 5-Carboxymethyl-2-hydroxymuconic semialdehyde in the cytosol_0. 3,4-Dihydroxyphenylacetate:oxygen 2,3-oxidoreductase (decyclizing) (EC 1.13.11.15), encoded by kb|g.2945.peg.5015.
- H2O + NAD + 5-Carboxymethyl-2-hydroxymuconic semialdehyde → NADH + 2 H+ + 5-Carboxymethyl-2-hydroxymuconate in the cytosol_0. 5-carboxymethyl-2-hydroxymuconic-semialdehyde:NAD+ oxidoreductase (EC 1.1.1.312, 1.2.1.45, 1.2.1.60), encoded by kb|g.2945.peg.5010.
- 5-Carboxymethyl-2-hydroxymuconate ⇌ 5-Carboxy-2-oxohept-3-enedioate in the cytosol_0. 5-Carboxymethyl-2-hydroxymuconate (EC 5.3.3.10), encoded by kb|g.2945.peg.5013.
- H+ + 5-Carboxy-2-oxohept-3-enedioate → CO2 + 2-Hydroxyhepta-2,4-dienedioate in the cytosol_0. 5-Oxopent-3-ene-1,2,5-tricarboxylate carboxy-lyase (EC 4.1.1.68), encoded by (kb|g.2945.peg.5007) or (kb|g.2945.peg.5020).
- 2-Hydroxyhepta-2,4-dienedioate → 2-Oxohept-3-enedioate in the cytosol_0. rxn02885 (EC 5.3.2.M1, 5.3.3.-), encoded by kb|g.2945.peg.5020.
- 2,4-Dihydroxyhept-2-enedioate → H2O + 2-Oxohept-3-enedioate in the cytosol_0. rxn02883 (EC 4.2.1.-), encoded by kb|g.2945.peg.4703.
- 2,4-Dihydroxyhept-2-enedioate → Pyruvate + 4-Oxobutanoate in the cytosol_0. rxn01203 (EC 4.1.2.-), encoded by kb|g.2945.peg.4359.
- NADH + O2 + H+ + 4-Hydroxyphenylacetate → H2O + NAD + Homoprotocatechuate in the cytosol_0. 4-hydroxyphenylacetate,NADH:oxygen oxidoreductase (3-hydroxylating) (EC 1.14.13.3, 1.14.14.9), encoded by kb|g.2945.peg.4139.

Genes: kb|g.2945.peg.3499, kb|g.2945.peg.5010, kb|g.2945.peg.5015, kb|g.2945.peg.4139, kb|g.2945.peg.4703, kb|g.2945.peg.4359, kb|g.2945.peg.5020, kb|g.2945.peg.5007, kb|g.2945.peg.5013

Subsystem: Tyrosine metabolism